# Cationic antimicrobial peptide (CAMP) resistance - Pseudomonas fluorescens UK4
KEGG pathway pfn01503
Organism: Pseudomonas fluorescens UK4 (Prokaryotes > Bacteria > other Gammaproteobacteria > Pseudomonas)
The steps and any description are KEGG's general ones. This genome's genes are matched to them by orthology.
Class: Human Diseases > Drug resistance: antimicrobial

Cationic antimicrobial peptides (CAMPs) play an important role in host defense against microbial infection and are key components of the innate immune response. These are found among all classes of life ranging from prokaryotes to humans. In addition to the natural peptides, thousands of synthetic variants have been produced. CAMPs weaken the integrity of the bacterial inner and outer membranes and subsequently kill bacterial cells. On the other hand, bacteria have developed a number of mechanisms against CAMPs. These resistance mechanisms include decreased affinity to CAMPs by substitution of anionic cell surface constituents with cationic molecules; biosynthesis and crosslinking of cell envelope components; external trapping mechanisms that bind or neutralize the CAMPs by direct secretion of proteins, or the release of CAMPs binding molecules from the host cell surface; membrane efflux pumps; and production of peptidases.

## Interactions and regulation (reference wiring, genes placed by orthology)
Key: -> activation, -| inhibition, => induced expression, =| repressed expression, --- binding, -+- dissociation, ..> indirect effect, -/- lost interaction, ... state change.
C18G peptide -> HZ99_09325 [phoQ]
HZ99_09325 [phoQ] -> HZ99_09330 [phoP]
HZ99_09330 [phoP] => HZ99_09560 [arnB]; HZ99_03615 [arnC]/HZ99_09565 [arnC]; HZ99_09570 [arnA]; HZ99_03625 [arnD]/HZ99_09575 [arnD]; HZ99_03630 [arnT]/HZ99_09580 [arnT]; HZ99_03635 [arnE]/HZ99_09585 [arnE]; HZ99_03640 [arnF]/HZ99_09590 [arnF]
Polymyxin B (INN)/Colistin (INN) -> HZ99_01210 [parS]
HZ99_01210 [parS] -> HZ99_01205 [parR]
HZ99_01205 [parR] => HZ99_09560 [arnB]; HZ99_03615 [arnC]/HZ99_09565 [arnC]; HZ99_09570 [arnA]; HZ99_03625 [arnD]/HZ99_09575 [arnD]; HZ99_03630 [arnT]/HZ99_09580 [arnT]; HZ99_03635 [arnE]/HZ99_09585 [arnE]; HZ99_03640 [arnF]/HZ99_09590 [arnF]
HZ99_03015 [prtC]/HZ99_03535 [prtC] -| LL-37
HZ99_10435 [cpxR] => HZ99_17365 [amiABC]/HZ99_20645 [amiABC]; HZ99_27345 [ldtA_B_C_E]; HZ99_25000 [degP]; HZ99_18240 [dsbA]; HZ99_25395 [PPIA]
HZ99_03985 [acrA]/HZ99_10930 [acrA]/HZ99_24615 [acrA] --- HZ99_24610 [acrB]
the complex of HZ99_03985 [acrA]/HZ99_10930 [acrA]/HZ99_24615 [acrA] + HZ99_24610 [acrB] --- HZ99_04625 [tolC]/HZ99_20520 [tolC]
HZ99_24205 [lpxA] -> KDO2-lipid A

## Genes
HZ99_09325: histidine kinase [K07637; EC 2.7.13.3]
HZ99_09330: transcriptional regulator [K07660]
HZ99_01210: ATPase [K18072; EC 2.7.13.3]
HZ99_01205: transcriptional regulator [K18073]
HZ99_09560: UDP-4-amino-4-deoxy-L-arabinose-oxoglutarate aminotransferase [K07806; EC 2.6.1.87]
HZ99_03615: UDP phosphate 4-deoxy-4-formamido-L-arabinose transferase [K10012; EC 2.4.2.53]
HZ99_09565: UDP phosphate 4-deoxy-4-formamido-L-arabinose transferase [K10012; EC 2.4.2.53]
HZ99_09570: UDP-4-amino-4-deoxy-L-arabinose formyltransferase [K10011; EC 2.1.2.13, 1.1.1.305]
HZ99_03625: 4-deoxy-4-formamido-L-arabinose-phospho-UDP deformylase [K13014; EC 3.5.1.-]
HZ99_09575: 4-deoxy-4-formamido-L-arabinose-phospho-UDP deformylase [K13014; EC 3.5.1.-]
HZ99_03630: 4-amino-4-deoxy-L-arabinose transferase [K07264; EC 2.4.2.43]
HZ99_09580: 4-amino-4-deoxy-L-arabinose transferase [K07264; EC 2.4.2.43]
HZ99_03635: 4-amino-4-deoxy-L-arabinose-phospho-UDP flippase [K12962]
HZ99_09585: 4-amino-4-deoxy-L-arabinose-phospho-UDP flippase [K12962]
HZ99_03640: 4-amino-4-deoxy-L-arabinose-phospho-UDP flippase [K12963]
HZ99_09590: 4-amino-4-deoxy-L-arabinose-phospho-UDP flippase [K12963]
HZ99_03015: serine 3-dehydrogenase [K01406; EC 3.4.24.40]
HZ99_03535: hypothetical protein [K01406; EC 3.4.24.40]
HZ99_10435: chemotaxis protein CheY [K07662]
HZ99_17365: N-acetylmuramoyl-L-alanine amidase [K01448; EC 3.5.1.28]
HZ99_20645: N-acetylmuramoyl-L-alanine amidase [K01448; EC 3.5.1.28]
HZ99_27345: hypothetical protein [K19236]
HZ99_25000: serine peptidase [K04771; EC 3.4.21.107]
HZ99_18240: thiol:disulfide interchange protein [K03673; EC 1.8.4.15]
HZ99_25395: peptidylprolyl isomerase [K03767; EC 5.2.1.8]
HZ99_03985: RND transporter [K03585]
HZ99_10930: RND transporter [K03585]
HZ99_24615: antibiotic transporter [K03585]
HZ99_03990: acriflavine resistance protein
HZ99_10935: acriflavine resistance protein
HZ99_24610: multidrug transporter [K18138]
HZ99_04625: membrane protein [K12340]
HZ99_20520: channel protein TolC [K12340]
HZ99_24205: UDP-N-acetylglucosamine acyltransferase [K00677; EC 2.3.1.129]
HZ99_11075: membrane protein [K14205; EC 2.3.2.3]
